Phosphotransferase system (PTS) - Yersinia pestis Z176003
KEGG pathway ypz02060
Organism: Yersinia pestis Z176003 (Prokaryotes > Bacteria > Enterobacteria > Yersinia)
Projected from a reference pathway through KEGG orthologs, so not all of it need apply to this organism.
Class: Environmental Information Processing > Membrane transport

## Interactions and regulation (reference wiring, genes placed by orthology)
* ptsI activates fruB by phosphorylation.
* fruB activates fruA by phosphorylation.
* D-Glucose is linked to the complex of crr + ptsG (relation type not given).
* The complex of crr + ptsG is linked to D-Glucose 6-phosphate (relation type not given).
* D-Mannose is linked to the complex of YPZ3_1962 [manZ] + manY + manX (relation type not given).
* The complex of YPZ3_1962 [manZ] + manY + manX is linked to D-Mannose 6-phosphate (relation type not given).
* fruK is linked to beta-D-Fructose 1,6-bisphosphate (relation type not given).
* N-Acetyl-D-glucosamine is linked to YPZ3_2321 [nagE] (relation type not given).
* YPZ3_2321 [nagE] is linked to N-Acetyl-D-glucosamine 6-phosphate (relation type not given).
* Maltose/D-Glucose is linked to crr (relation type not given).
* crr is linked to Maltose 6'-phosphate/D-Glucose 6-phosphate (relation type not given).
* Arbutin/Salicin/Cellobiose is linked to crr (relation type not given).
* crr is linked to Arbutin 6-phosphate/Salicin 6-phosphate/6-Phospho-beta-D-glucosyl-(1,4)-D-glucose (relation type not given).
* N-Acetyl-D-galactosamine is linked to the complex of manX + YPZ3_0877 [agaE] + YPZ3_0878 [agaW] + YPZ3_0876 [agaF] (relation type not given).
* The complex of manX + YPZ3_0877 [agaE] + YPZ3_0878 [agaW] + YPZ3_0876 [agaF] is linked to N-Acetyl-D-galactosamine 6-phosphate (relation type not given).
* D-Galactosamine is linked to YPZ3_0876 [agaF] (relation type not given).
* YPZ3_0876 [agaF] is linked to D-Galactosamine 6-phosphate (relation type not given).
* Nitrogen is linked to ptsN (relation type not given).
* alpha,alpha-Trehalose is linked to the complex of YPZ3_3179 [treB] + crr (relation type not given).
* The complex of YPZ3_3179 [treB] + crr is linked to alpha,alpha'-Trehalose 6-phosphate (relation type not given).
* N-Acetylmuramate is linked to crr (relation type not given).
* crr is linked to N-Acetylmuramic acid 6-phosphate (relation type not given).
* Mannitol is linked to mtlA (relation type not given).
* mtlA is linked to D-Mannitol 1-phosphate (relation type not given).
* Ascorbate is linked to the complex of YPZ3_2523 [ulaA] + YPZ3_2270 [ulaC] (relation type not given).
* The complex of YPZ3_2523 [ulaA] + YPZ3_2270 [ulaC] is linked to L-Ascorbate 6-phosphate (relation type not given).
* Cellobiose/Chitobiose is linked to the complex of celB + celA + celC (relation type not given).
* The complex of celB + celA + celC is linked to N,N'-Diacetylchitobiose 6'-phosphate/6-Phospho-beta-D-glucosyl-(1,4)-D-glucose (relation type not given).

## Genes
* ptsI (YPZ3_2637): PTS sytem, enzyme I component [K08483; EC 2.7.3.9]
* crr (YPZ3_2638): glucose-specific PTS system enzyme IIA component [K02777; EC 2.7.1.-]
* ptsG (YPZ3_2081): PTS system, glucose-specific IIBC component [K02779; EC 2.7.1.199]
* YPZ3_2321: pts system, N-acetylglucosamine-specific IIABC component [K02804; EC 2.7.1.193]
* YPZ3_3179: PTS system, trehalose-specific IIBC component [K02819; EC 2.7.1.201]
* mtlA (YPZ3_3490): PTS system, mannitol-specific IIABC component [K02800; EC 2.7.1.197]
* celC (YPZ3_2364): PTS system, cellobiose-specific IIA component [K02759; EC 2.7.1.196, 2.7.1.205]
* celA (YPZ3_2362): PTS system, cellobiose-specific IIB component [K02760; EC 2.7.1.196, 2.7.1.205]
* celB (YPZ3_2363): PTS system, cellobiose-specific IIC component [K02761]
* manX (YPZ3_1960): PTS system, mannose-specific IIAB component [K02794; EC 2.7.1.191]
* manY (YPZ3_1961): PTS system, mannose-specific IIC component [K02795]
* YPZ3_1962: PTS system, mannose-specific IID component [K02796]
* YPZ3_0876: hypothetical protein [K02744; EC 2.7.1.-]
* manX (YPZ3_0879): putative PTS transport protein [K02745; EC 2.7.1.-]
* YPZ3_0878: putative PTS permease protein [K02746]
* YPZ3_0877: putative PTS permease protein [K02747]
* YPZ3_2270: phosphotransferase enzyme II, A component [K02821; EC 2.7.1.194]
* YPZ3_2523: membrane protein [K03475]
* fruB (YPZ3_1186): hypothetical protein [K11183; EC 2.7.1.202]
* fruA (YPZ3_1188): PTS system, fructose-specific IIBC component [K02770; EC 2.7.1.202]
* fruK (YPZ3_1187): 1-phosphofructokinase [K00882; EC 2.7.1.56]
* YPZ3_0917: phosphoenolpyruvate-protein phosphotransferase [K08484; EC 2.7.3.9]
* ptsN (YPZ3_3186): phosphotransferase system enzyme IIA [K02806; EC 2.7.1.-]
